One subsystem of Path2Models BMID000000141513, a genome-scale metabolic model of Thermomonospora curvata (strain ATCC 19995 / DSM 43183 / JCM 3096 / NCIMB 10081): 29 reactions and 46 genes.
The model assigns no subsystems; reactions are grouped by the KEGG pathway of their KEGG reaction, so a group may be only a fragment of its pathway. Arrows are two-way because the pipeline did not curate directions.

1. 5-phosphoribosylamine:diphosphate phospho-alpha-D-ribosyltransferase (glutamate-amidating), EC 2.4.2.14
   H2O + L-glutamine zwitterion + 5-phosphoribosyl diphosphate <=> diphosphate(3-) + 5-phosphonato-D-ribosylaminium(1-) + L-glutamate  (intracellular)
   Genes: Tcur_0300 or MetaCyc_GHHD_307_MONOMER
   KEGG R01072

2. hydrogen-carbonate:L-glutamine amido-ligase (ADP-forming, carbamate-phosphorylating), EC 6.3.5.5
   H2O + 2 ATP + L-glutamine zwitterion + bicarbonate <=> 2 H(+) + carbamoyl phosphate(2-) + 2 ADP + L-glutamate + phosphate  (intracellular)
   Genes: Tcur_3012 or Tcur_3013 or MetaCyc_GHHD_2013_MONOMER or MetaCyc_GHHD_3066_MONOMER or MetaCyc_GHHD_3764_MONOMER or MetaCyc_GHHD_4241_MONOMER or MetaCyc_GHHD_3067_MONOMER
   KEGG R00575

3. carbamoyl-phosphate:L-aspartate carbamoyltransferase, EC 2.1.3.2
   H(+) + N-carbamoyl-L-aspartate(2-) + phosphate <=> carbamoyl phosphate(2-) + L-aspartate(1-)  (intracellular)
   Genes: Tcur_3015 or MetaCyc_GHHD_3069_MONOMER
   KEGG R01397

4. IMP:L-aspartate ligase (GDP-forming), EC 6.3.4.4
   H(+) + IMP(2-) + L-aspartate(1-) + GTP <=> 2 H(+) + GDP(2-) + N(6)-(1,2-dicarboxylatoethyl)-AMP(4-) + phosphate  (intracellular)
   Genes: Tcur_0203 or MetaCyc_GHHD_209_MONOMER
   KEGG R01135

5. N6-(1,2-dicarboxyethyl)AMP AMP-lyase (fumarate-forming), EC 4.3.2.2
   AMP + fumarate(2-) <=> N(6)-(1,2-dicarboxylatoethyl)-AMP(4-)  (intracellular)
   Genes: Tcur_0196 or MetaCyc_GHHD_202_MONOMER
   KEGG R01083

6. L-Aspartic acid:oxygen oxidoreductase (deaminating), EC 1.4.3.15, 1.4.3.16, 1.4.3.2
   H2O + dioxygen + L-aspartate(1-) <=> NH4(+) + hydrogen peroxide + oxaloacetate  (intracellular)
   Genes: Tcur_4485
   KEGG R00357

7. L-Alanine:NAD+ oxidoreductase (deaminating), EC 1.4.1.1
   H2O + L-alanine zwitterion + NAD(+) <=> H(+) + NADH(2-) + NH4(+) + pyruvate  (intracellular)
   Genes: Tcur_3131 or Tcur_1565 or MetaCyc_GHHD_3185_MONOMER
   KEGG R00396

8. Succinate-semialdehyde:NAD+ oxidoreductase, EC 1.2.1.16, 1.2.1.24
   2 H(+) + NADH(2-) + succinate(2-) <=> 4-oxobutanoate + H2O + NAD(+)  (intracellular)
   Genes: Tcur_4249
   KEGG R00713

9. L-glutamate:NAD+ oxidoreductase (transaminating), EC 1.4.1.14
   H(+) + NADH(2-) + 2-oxoglutarate + L-glutamine zwitterion <=> NAD(+) + 2 L-glutamate  (intracellular)
   Genes: Tcur_2865 or Tcur_2866 or Tcur_0396 or Tcur_2617 or Tcur_4011
   KEGG R00093

10. L-Aspartate:2-oxoglutarate aminotransferase, EC 2.6.1.1
   oxaloacetate + L-glutamate <=> 2-oxoglutarate + L-aspartate(1-)  (intracellular)
   Genes: Tcur_2617 or Tcur_1565
   KEGG R00355

11. L-Alanine:2-oxoglutarate aminotransferase, EC 2.6.1.2
   pyruvate + L-glutamate <=> 2-oxoglutarate + L-alanine zwitterion  (intracellular)
   Genes: Tcur_1565 or Tcur_3131 or Tcur_2617
   KEGG R00258

12. L-Glutamate:NADP+ oxidoreductase (transaminating), EC 1.4.1.13
   H(+) + 2-oxoglutarate + L-glutamine zwitterion + NADPH <=> NADP(+) + 2 L-glutamate  (intracellular)
   Genes: Tcur_2865 or Tcur_2866 or Tcur_0396 or Tcur_2617 or Tcur_4011
   KEGG R00114

13. L-glutamate:NAD+ oxidoreductase (deaminating), EC 1.4.1.2, 1.4.1.3, 1.4.1.4
   H2O + NAD(+) + L-glutamate <=> H(+) + NADH(2-) + NH4(+) + 2-oxoglutarate  (intracellular)
   Genes: Tcur_4011 or Tcur_0396 or Tcur_2617 or Tcur_2865 or Tcur_2866 or MetaCyc_GHHD_4077_MONOMER
   KEGG R00243

14. L-Glutamate:NADP+ oxidoreductase (deaminating), EC 1.4.1.13, 1.4.1.2, 1.4.1.3, 1.4.1.4
   H2O + NADP(+) + L-glutamate <=> H(+) + NH4(+) + 2-oxoglutarate + NADPH  (intracellular)
   Genes: Tcur_0396 or Tcur_2617 or Tcur_2865 or Tcur_2866 or Tcur_4011 or MetaCyc_GHHD_403_MONOMER
   KEGG R00248

15. 4-aminobutanoate:2-oxoglutarate aminotransferase, EC 2.6.1.19
   4-oxobutanoate + L-glutamate <=> 4-aminobutanoate + 2-oxoglutarate  (intracellular)
   Genes: Tcur_3380
   KEGG R01648

16. 4-aminobutyrate transaminase (pyruvate dependent), EC 2.6.1.-, 2.6.1.96
   4-oxobutanoate + L-alanine zwitterion <=> 4-aminobutanoate + pyruvate  (intracellular)
   Genes: Tcur_3380
   KEGG R10178

17. L-Alanine:glyoxylate aminotransferase, EC 2.6.1.44
   pyruvate + glycine <=> L-alanine zwitterion + glyoxylate  (intracellular)
   Genes: Tcur_1565 or Tcur_3131
   KEGG R00369

18. L-alanine:oxaloacetate aminotransferase, EC 2.6.1.12
   pyruvate + L-aspartate(1-) <=> L-alanine zwitterion + oxaloacetate  (intracellular)
   Genes: Tcur_1565 or Tcur_3131
   KEGG R00400

19. L-Glutamate:ammonia ligase (ADP-forming), EC 6.3.1.2
   H(+) + L-glutamine zwitterion + ADP + phosphate <=> NH4(+) + ATP + L-glutamate  (intracellular)
   Genes: Tcur_3102 or Tcur_3106 or MetaCyc_GHHD_3156_MONOMER or MetaCyc_GHHD_3160_MONOMER
   KEGG R00253

20. (S)-1-pyrroline-5-carboxylate:NAD+ oxidoreductase, EC 1.5.1.-, 1.5.1.12
   2 H2O + (S)-1-pyrroline-5-carboxylate + NAD(+) <=> H(+) + NADH(2-) + L-glutamate  (intracellular)
   Genes: Tcur_4016
   KEGG R00707

21. (S)-1-pyrroline-5-carboxylate:NADP+ oxidoreductase, EC 1.5.1.12
   2 H2O + (S)-1-pyrroline-5-carboxylate + NADP(+) <=> H(+) + NADPH + L-glutamate  (intracellular)
   Genes: Tcur_4016 or MetaCyc_GHHD_4082_MONOMER
   KEGG R00708

22. L-glutamine:D-fructose-6-phosphate isomerase (deaminating), EC 2.6.1.16
   L-glutamine zwitterion + beta-D-fructofuranose 6-phosphate(2-) <=> 2-ammonio-2-deoxy-D-glucopyranose 6-phosphate(1-) + L-glutamate  (intracellular)
   Genes: Tcur_4030 or Tcur_4273 or Tcur_2245 or MetaCyc_GHHD_4339_MONOMER or MetaCyc_GHHD_4096_MONOMER
   KEGG R00768

23. L-Glutamine amidohydrolase, EC 1.4.1.13, 1.4.7.1, 3.5.1.2, 3.5.1.38, 4.3.3.6, 6.3.5.4, 6.3.5.5
   H2O + L-glutamine zwitterion <=> NH4(+) + L-glutamate  (intracellular)
   Genes: Tcur_3102 or Tcur_3106 or MetaCyc_GHHD_2013_MONOMER or MetaCyc_GHHD_3066_MONOMER or MetaCyc_GHHD_3764_MONOMER or MetaCyc_GHHD_4241_MONOMER or MetaCyc_GHHD_2920_MONOMER or MetaCyc_GHHD_3067_MONOMER
   KEGG R00256

24. L-aspartate:L-glutamine amido-ligase (AMP-forming), EC 6.3.5.4
   H2O + ATP + L-glutamine zwitterion + L-aspartate(1-) <=> H(+) + diphosphate(3-) + AMP + L-asparagine zwitterion + L-glutamate  (intracellular)
   Genes: Tcur_2865 or Tcur_2866
   KEGG R00578

25. L-Asparagine amidohydrolase, EC 3.5.1.1, 3.5.1.38, 3.5.5.4
   NH4(+) + L-aspartate(1-) <=> L-asparagine zwitterion + H2O  (intracellular)
   Genes: MetaCyc_GHHD_670_MONOMER
   KEGG R00485

26. L-Citrulline:L-aspartate ligase (AMP-forming), EC 6.3.4.5
   H(+) + diphosphate(3-) + AMP + (N(omega)-L-arginino)succinate(1-) <=> L-citrulline zwitterion + ATP + L-aspartate(1-)  (intracellular)
   Genes: Tcur_2157 or MetaCyc_GHHD_2201_MONOMER
   KEGG R01954

27. Carbon-dioxide:ammonia ligase (ADP-forming,carbamate-phosphorylating), EC 6.3.4.16
   3 H(+) + carbamoyl phosphate(2-) + 2 ADP + phosphate <=> CO(2) + NH4(+) + H2O + 2 ATP  (intracellular)
   Genes: MetaCyc_GHHD_3066_MONOMER
   KEGG R00149

28. Succinate-semialdehyde:NADP+ oxidoreductase, EC 1.2.1.16, 1.2.1.79
   2 H(+) + succinate(2-) + NADPH <=> 4-oxobutanoate + H2O + NADP(+)  (intracellular)
   Genes: Tcur_4249 or MetaCyc_GHHD_4315_MONOMER
   KEGG R00714

29. 2-(Nomega-L-arginino)succinate arginine-lyase (fumarate-forming), EC 4.3.2.1
   L-argininium(1+) + fumarate(2-) <=> (N(omega)-L-arginino)succinate(1-)  (intracellular)
   Genes: Tcur_2158 or MetaCyc_GHHD_2202_MONOMER
   KEGG R01086

Subsystem: Alanine, aspartate and glutamate metabolism